One subsystem of Gut microbiome atlas model msp_1475, a genome-scale metabolic model of Bacteroidales bacterium M1 (metagenomic species pangenome msp_1475): 6 reactions.
The model file names no subsystems; reactions are grouped by the subsystem or pathway that their identifiers have in BiGG, VMH, KEGG or MetaCyc, so a group may be only a fragment of its pathway.

- H+ + H2CO3 <=> H2O + CO2 in the cytosol. Carbonic acid hydro-lyase (EC 4.2.1.1), no gene assigned.
- NADH + 2 H+ + Hydroxylamine => H2O + NAD + NH3 in the cytosol. Ammonia:(acceptor) oxidoreductase (EC 1.7.1.10, 1.7.99.1), no gene assigned.
- 2 H2O + R-CN <=> NH3 + Carboxylic acid in the cytosol. Nitrile aminohydrolase (EC 3.5.5.1, 3.5.5.2, 3.5.5.5, 3.5.5.7), no gene assigned.
- ADP + Carbamoylphosphate => ATP + H+ + Carbamate in the cytosol. ATP:carbamate phosphotransferase (EC 2.7.2.2), no gene assigned.
- H2O + 3 NAD + NH4OH => 3 NADH + 3 H+ + Nitrite in the cytosol. ammonium-hydroxide:NADP+ oxidoreductase (EC 1.7.1.4), no gene assigned.
- O2 + FMNH2 + Ethylnitronate => H2O + FMN + Acetaldehyde + Nitrite in the cytosol. ethylnitronate:oxygen 2-oxidoreductase (nitrite-forming) (EC 1.13.12.16), no gene assigned.

Subsystem: Nitrogen metabolism